Pathway: mRNA surveillance pathway - Halorhabdus sp. SVX81
KEGG pathway hasv03015
Organism: Halorhabdus sp. SVX81 (Prokaryotes > Archaea > Methanobacteriota > Halorhabdus)
Genes are placed on KEGG's reference pathway by orthology. The organism may not use every step.
Class: Genetic Information Processing > Translation

The mRNA surveillance pathway is a quality control mechanism that detects and degrades abnormal mRNAs. These pathways include nonsense-mediated mRNA decay (NMD), nonstop mRNA decay (NSD), and no-go decay (NGD). NMD is a mechanism that eliminates mRNAs containing premature translation-termination codons (PTCs). In vertebrates, PTCs trigger efficient NMD when located upstream of an exon junction complex (EJC). Upf3, together with Upf1 and Upf2, may signal the presence of the PTC to the 5'end of the transcript, resulting in decapping and rapid exonucleolytic digestion of the mRNA. In the NSD pathway, which targets mRNAs lacking termination codons, the ribosome is believed to translate through the 3' untranslated region and stall at the end of the poly(A) tail. NSD involves an eRF3-like protein, Ski7p, which is hypothesized to bind the empty A site of the ribosome and recruit the exosome to degrade the mRNA from the 3' end. NGD targets mRNAs with stalls in translation elongation for endonucleolytic cleavage in a process involving the Dom34 and Hbs1 proteins.

## Genes
* eRF1-2 (SVXHr_2613): peptide chain release factor subunit 1 [K03265]
* pelA (SVXHr_1655): protein pelota [K06965]
